One subsystem of Lactobacillus plantarum strain SRCM101060 (Tjmoutinho/Lactobacillus), a genome-scale metabolic model of Lactiplantibacillus plantarum: 8 reactions and 6 genes.
The model file names no subsystems; reactions are grouped by the subsystem or pathway that their identifiers have in BiGG, VMH, KEGG or MetaCyc, so a group may be only a fragment of its pathway.

reaction | equation | compartment | EC | gene rule | PMID
D-ribulose 5-phosphate formate-lyase (L-3,4-dihydroxybutan-2-one 4-phosphate-forming) | D-Ribulose5-phosphate => Formate + H+ + 3-4-dihydroxy-2-butanone4-phosphate | cytosol | 4.1.99.12 | 1590_._268_._peg_._2170 and 1590_._268_._peg_._2170 | -
5-amino-6-(D-ribitylamino)uracil butanedionetransferase | 4--1-D-Ribitylamino-5-aminouracil + 3-4-dihydroxy-2-butanone4-phosphate <=> 2 H2O + Phosphate + H+ + 6-7-Dimethyl-8--1-D-ribityllumazine | cytosol | 2.5.1.78 | 1590_._268_._peg_._2171 | -
6,7-Dimethyl-8-(1-D-ribityl)lumazine:6,7-dimethyl-8-(1-D-ribityl)lumazine 2,3-butanediyltransferase | H+ + 2 6-7-Dimethyl-8--1-D-ribityllumazine => Riboflavin + 4--1-D-Ribitylamino-5-aminouracil | cytosol | 2.5.1.9 | 1590_._268_._peg_._2169 | -
ATP:riboflavin 5'-phosphotransferase | ATP + Riboflavin <=> ADP + FMN + H+ | cytosol | 2.7.1.26 | (1590_._268_._peg_._159 or 1590_._268_._peg_._2727) and (1590_._268_._peg_._159 or 1590_._268_._peg_._2727) | -
ATP:FMN adenylyltransferase | ATP + FMN => PPi + FAD | cytosol | 2.7.7.2 | (1590_._268_._peg_._159 or 1590_._268_._peg_._2727) and (1590_._268_._peg_._159 or 1590_._268_._peg_._2727) | -
GTP 7,8-8,9-dihydrolase (diphosphate-forming) | 3 H2O + GTP => PPi + Formate + 3 H+ + 2,5-Diamino-6-(5'-phosphoribosylamino)-4-pyrimidineone | cytosol | 3.5.4.25 | 1590_._268_._peg_._2170 | -
2,5-Diamino-6-hydroxy-4-(5-phosphoribosylamino)-pyrimidine 2-aminohydrolase | H2O + H+ + 2,5-Diamino-6-(5'-phosphoribosylamino)-4-pyrimidineone => NH3 + 5-Amino-6--5-phosphoribosylaminouracil | cytosol | 3.5.4.26 | 1590_._268_._peg_._2168 and 1590_._268_._peg_._2168 | -
5-amino-6-(5-phosphoribitylamino)uracil:NADP+ 1'-oxidoreductase | NADP + 5-Amino-6--5-phosphoribitylaminouracil <=> NADPH + H+ + 5-Amino-6--5-phosphoribosylaminouracil | cytosol | 1.1.1.193 | 1590_._268_._peg_._2168 or 1590_._268_._peg_._2168 | -

Subsystem: Riboflavin metabolism